One subsystem of C_symbiosum (DriesClose/Validation-PaRMMoSaHN), a genome-scale metabolic model of an organism or community that the file does not name: 7 reactions and 1 gene.

1. L-Cysteine hydrogen-sulfide-lyase (deaminating; pyruvate-forming), EC 4.4.1.1, 4.2.1.15
   H2O + L-Cysteine → H+ + Pyruvate + NH3 + H2S  (cytosol)
   Genes: NOEMGP_01710

2. L-Cystine L-Cysteine-lyase (deaminating), EC 4.4.1.1, 4.2.1.15
   H2O + L-Cystine ⇌ Pyruvate + NH3 + Thiocysteine  (cytosol)
   Genes: NOEMGP_01710

3. Cystathionine L-homocysteine-lyase (deaminating), EC 4.4.1.13, 4.4.1.6, 4.4.1.8
   H2O + Cystathionine → Pyruvate + NH3 + Homocysteine  (cytosol)
   Genes: NOEMGP_01710

4. Selenocystathionine L-homocysteine-lyase (deaminating), EC 4.4.1.13, 4.4.1.6, 4.4.1.8
   H2O + Selenocystathionine → Pyruvate + NH3 + Selenohomocysteine  (cytosol)
   Genes: NOEMGP_01710

5. S-Alkyl-L-cysteine alkylthiol-lyase (deaminating), EC 4.4.1.13, 4.4.1.6, 4.4.1.8
   H2O + H+ + S-Alkyl-L-cysteine → Pyruvate + NH3 + Alkyl thiol  (cytosol)
   Genes: NOEMGP_01710

6. RS-CH2-CH(NH3+)COO- thiol-lyase (deaminating), EC 4.4.1.13, 4.4.1.6, 4.4.1.8
   H2O + H+ + S-Aryl-L-cysteine → Pyruvate + NH3 + RSH  (cytosol)
   Genes: NOEMGP_01710

7. L-cystathionine L-homocysteine-lyase (deaminating; pyruvate-forming), EC 4.4.1.13, 4.4.1.6, 4.4.1.8
   H2O + (2R)-2-azaniumyl-4-{[(2R)-2-azaniumyl-2-carboxylatoethyl]sulfanyl}butanoate → Pyruvate + NH3 + Homocysteine  (cytosol)
   Genes: NOEMGP_01710

Subsystem: glucosinolate biosynthesis from tyrosine